Parabacteroides merdae ATCC 43184 (cgj-tang/MAMBO_MCMC_run): Thiamine metabolism
Organism: Parabacteroides merdae ATCC 43184
3 reactions and 2 genes.
The model file names no subsystems; reactions are grouped by the subsystem or pathway that their identifiers have in BiGG, VMH, KEGG or MetaCyc, so a group may be only a fragment of its pathway.

1. 4-amino-5-hydroxymethyl-2-methylpyrimidine synthetase
   5-amino-1-(5-phospho-D-ribosyl)imidazole + H2O → 4-Amino-5-hydroxymethyl-2-methylpyrimidine + glycolaldehyde + 0.5 O2 + phosphate  (cytosol)
   Genes: 0000000.0.peg.3594 [g81]

2. thiamin phosphatase, EC 3.1.3.2
   H2O + Thiamin monophosphate → phosphate + Thiamin  (cytosol)

3. Thiamin pyrophosphokinase (EC 2.7.6.2), EC 4.2.3.1
   ATP + Thiamin → AMP + H+ + Thiamine diphosphate  (cytosol)
   Genes: 0000000.0.peg.1743 [g606]